Generated from BioCyc Pathway/Genome Database (SystemsBioinformatics/pub-data): maltose degradation
Organism: Lactiplantibacillus plantarum WCFS1
9 reactions and 4 genes.

1. MALTOSE-PHOSPHORYLASE-RXN-ALPHA-MALTOSE/Pi//CPD-448/GLC.30., EC 2.4.1.8
   alpha-maltose + phosphate → beta-D-glucopyranose 1-phosphate + beta-D-glucopyranose  (CCO-CYTOSOL)
   Genes: (lp_0181) or (lp_1730)
   Note: BIOCYC: MALTOSE-PHOSPHORYLASE-RXN

2. RXN-16995-Phosphorylated-beta-phosphoglucomutase/CPD-448//ALPHA-GLUCOSE-16-BISPHOSPHATE/Beta-phosphoglucomutase/PROTON.109.
   a phosphorylated beta-phosphoglucomutase + beta-D-glucopyranose 1-phosphate ⇌ a beta-phosphoglucomutase + alpha-glucose 1,6-bisphosphate + H+  (CCO-CYTOSOL)
   Genes: (lp_0027) or (lp_0066)
   Note: BIOCYC: RXN-16995

3. RXN-16996-ALPHA-GLUCOSE-16-BISPHOSPHATE/Beta-phosphoglucomutase/PROTON//GLC-6-P/Phosphorylated-beta-phosphoglucomutase.109.
   a beta-phosphoglucomutase + alpha-glucose 1,6-bisphosphate + H+ ⇌ a phosphorylated beta-phosphoglucomutase + beta-D-glucose 6-phosphate  (CCO-CYTOSOL)
   Genes: (lp_0027) or (lp_0066)
   Note: BIOCYC: RXN-16996

4. beta-D-Glucose 1-phosphate 1,6-phosphomutase (BETA-PHOSPHOGLUCOMUTASE-RXN), EC 5.4.2.6
   beta-D-glucopyranose 1-phosphate ⇌ beta-D-glucose 6-phosphate  (CCO-CYTOSOL)
   Genes: (lp_0066) or (lp_0027)
   Note: BIOCYC: BETA-PHOSPHOGLUCOMUTASE-RXN

5. MALTOSE-PHOSPHORYLASE-RXN-ALPHA-MALTOSE/Pi//CPD-448/ALPHA-GLUCOSE.40., EC 2.4.1.8
   alpha-maltose + phosphate → beta-D-glucopyranose 1-phosphate + alpha-D-glucopyranose  (CCO-CYTOSOL)
   Genes: (lp_0181) or (lp_1730)
   Note: BIOCYC: MALTOSE-PHOSPHORYLASE-RXN

6. MALTOSE-PHOSPHORYLASE-RXN-ALPHA-MALTOSE/Pi//CPD-448/Glucopyranose.40., EC 2.4.1.8
   alpha-maltose + phosphate → beta-D-glucopyranose 1-phosphate + D-glucopyranose  (CCO-CYTOSOL)
   Genes: (lp_0181) or (lp_1730)
   Note: BIOCYC: MALTOSE-PHOSPHORYLASE-RXN

7. MALTOSE-PHOSPHORYLASE-RXN-MALTOSE/Pi//CPD-448/GLC.24., EC 2.4.1.8
   maltose + phosphate → beta-D-glucopyranose 1-phosphate + beta-D-glucopyranose  (CCO-CYTOSOL)
   Genes: (lp_0181) or (lp_1730)
   Note: BIOCYC: MALTOSE-PHOSPHORYLASE-RXN

8. MALTOSE-PHOSPHORYLASE-RXN-MALTOSE/Pi//CPD-448/ALPHA-GLUCOSE.34., EC 2.4.1.8
   maltose + phosphate → beta-D-glucopyranose 1-phosphate + alpha-D-glucopyranose  (CCO-CYTOSOL)
   Genes: (lp_0181) or (lp_1730)
   Note: BIOCYC: MALTOSE-PHOSPHORYLASE-RXN

9. Maltose:orthophosphate 1-beta-D-glucosyltransferase (MALTOSE-PHOSPHORYLASE-RXN), EC 2.4.1.8
   maltose + phosphate → beta-D-glucopyranose 1-phosphate + D-glucopyranose  (CCO-CYTOSOL)
   Genes: (lp_0181) or (lp_1730)
   Note: BIOCYC: MALTOSE-PHOSPHORYLASE-RXN

Genes: lp_0181, lp_1730, lp_0027, lp_0066